1496.3129.PATRIC.KEGGprot.bhi (csbl/cdifficile_diet_interactions): Exchange and demand reactions
Organism: an organism or community that the file does not name
48 reactions.

Boundary reactions, extracellular, both ways: PAN; L-Tryptophan; Sulfite; L-Valine; L-Histidine; Folate; L-Lysine; L-Proline; L-Isoleucine; Mn2+; Ca2+; Pyridoxol; Nitrite; Fe2+; Na+; HYXN; Sucrose; L-Arginine; L-Leucine; L-Glutamate; Phosphate; Riboflavin; Co2+; Nitrate; K+; Mg; L-Methionine; Nicotinamide; Cl-; BIOT; Cytosine; L-Phenylalanine; L-Tyrosine; Trithionate; H+; H2O; D-mannose-6-phosphate; Menaquinol 8; L-Alanine; L-Asparagine; L-Aspartate; L-Cysteine; L-Glutamine; Glycine; L-Serine; L-Threonine; D-Glucose.
Boundary reactions, cytosol, leaves the system: Biomass.